One subsystem of SRR9206302.asm1 (Gibbons-Lab/2021_microbiome_course_data), a genome-scale metabolic model of an organism or community that the file does not name: 28 reactions and 28 genes.
The model file names no subsystems; reactions are grouped by the subsystem or pathway that their identifiers have in BiGG, VMH, KEGG or MetaCyc, so a group may be only a fragment of its pathway.

1. Adenylosuccinate synthase, EC 6.3.4.4
   L-Aspartate + GTP + IMP -> N6-(1,2-Dicarboxyethyl)-AMP + GDP + 2 H+ + Phosphate  (cytosol)
   Genes: k141_21_111

2. Adenylsuccinate lyase, EC 4.3.2.2
   N6-(1,2-Dicarboxyethyl)-AMP <-> AMP + Fumarate  (cytosol)
   Genes: k141_46_32

3. Adenylosuccinate lyase, EC 4.3.2.2
   (S)-2-[5-Amino-1-(5-phospho-D-ribosyl)imidazole-4-carboxamido]succinate <-> 5-Amino-1-(5-Phospho-D-ribosyl)imidazole-4-carboxamide + Fumarate  (cytosol)
   Genes: k141_46_32

4. Phosphoribosylaminoimidazolecarboxamide formyltransferase, EC 2.1.2.3
   10-Formyltetrahydrofolate + 5-Amino-1-(5-Phospho-D-ribosyl)imidazole-4-carboxamide <-> 5-Formamido-1-(5-phospho-D-ribosyl)imidazole-4-carboxamide + 5,6,7,8-Tetrahydrofolate  (cytosol)
   Genes: k141_26_20

5. IMP cyclohydrolase, EC 2.1.2.3, 3.5.4.10
   H2O + IMP <-> 5-Formamido-1-(5-phospho-D-ribosyl)imidazole-4-carboxamide  (cytosol)
   Genes: k141_26_20

6. Phosphoribosylglycinamide formyltransferase, EC 2.1.2.2
   10-Formyltetrahydrofolate + N1-(5-Phospho-D-ribosyl)glycinamide <-> N2-Formyl-N1-(5-phospho-D-ribosyl)glycinamide + H+ + 5,6,7,8-Tetrahydrofolate  (cytosol)
   Genes: k141_26_19 or k141_26_21 or k141_47_37

7. Phosphoribosylformylglycinamidine synthase, EC 6.3.5.3
   ATP + N2-Formyl-N1-(5-phospho-D-ribosyl)glycinamide + L-Glutamine + H2O -> ADP + 2-(Formamido)-N1-(5-phospho-D-ribosyl)acetamidine + L-Glutamate + 2 H+ + Phosphate  (cytosol)
   Genes: k141_26_15

8. Phosphoribosylaminoimidazole synthase, EC 6.3.3.1
   ATP + 2-(Formamido)-N1-(5-phospho-D-ribosyl)acetamidine -> ADP + 5-amino-1-(5-phospho-D-ribosyl)imidazole + H+ + Phosphate  (cytosol)
   Genes: k141_26_18 or k141_26_21

9. Phosphoribosylaminoimidazole carboxylase, EC 6.3.4.18
   5-amino-1-(5-phospho-D-ribosyl)imidazole + ATP + Bicarbonate -> 5-phosphoribosyl-5-carboxyaminoimidazole + ADP + H+ + Phosphate  (cytosol)
   Genes: k141_26_13 or k141_26_14

10. Phosphoribosylaminoimidazole carboxylase (mutase rxn), EC 5.4.99.18
   5-amino-1-(5-phospho-D-ribosyl)imidazole-4-carboxylate <-> 5-phosphoribosyl-5-carboxyaminoimidazole  (cytosol)
   Genes: k141_26_13

11. Fumarate dependent DHORD, EC 1.3.98.1
   (S)-Dihydroorotate + Fumarate -> Orotate + Succinate  (cytosol)
   Genes: k141_1_41 or k141_9_103 or k141_9_127

12. Orotate phosphoribosyltransferase, EC 2.4.2.10
   Orotidine 5'-phosphate + Diphosphate <-> Orotate + 5-Phospho-alpha-D-ribose 1-diphosphate  (cytosol)
   Genes: k141_1_45

13. Glutamine phosphoribosyldiphosphate amidotransferase, EC 2.4.2.14
   L-Glutamine + H2O + 5-Phospho-alpha-D-ribose 1-diphosphate -> L-Glutamate + Diphosphate + 5-Phospho-beta-D-ribosylamine  (cytosol)
   Genes: k141_26_17

14. Phosphoribosylglycinamide synthase, EC 6.3.4.13
   ATP + Glycine + 5-Phospho-beta-D-ribosylamine <-> ADP + N1-(5-Phospho-D-ribosyl)glycinamide + H+ + Phosphate  (cytosol)
   Genes: k141_26_18 or k141_26_21

15. GAR transformylase-T, EC 2.1.2.-
   ATP + Formate + N1-(5-Phospho-D-ribosyl)glycinamide -> ADP + N2-Formyl-N1-(5-phospho-D-ribosyl)glycinamide + H+ + Phosphate  (cytosol)
   Genes: k141_26_19 or k141_47_37

16. Aspartate carbamoyltransferase, EC 2.1.3.2
   L-Aspartate + Carbamoyl phosphate -> N-Carbamoyl-L-aspartate + H+ + Phosphate  (cytosol)
   Genes: k141_1_39 or k141_1_46 or (k141_1_37 and k141_1_46)

17. Dihydroorotase, EC 3.5.2.3
   (S)-Dihydroorotate + H2O <-> N-Carbamoyl-L-aspartate + H+  (cytosol)
   Genes: k141_1_37 or k141_1_46

18. CTP synthase (glutamine), EC 6.3.4.2
   ATP + L-Glutamine + H2O + UTP -> ADP + CTP + L-Glutamate + 2 H+ + Phosphate  (cytosol)
   Genes: k141_23_67

19. Dihydoorotic acid dehydrogenase (quinone8)
   (S)-Dihydroorotate + Ubiquinone-8 -> Orotate + Ubiquinol-8  (cytosol)
   Genes: k141_1_40 or k141_9_103 or (k141_1_40 and k141_1_41)

20. Dihydroorotic acid (menaquinone-8)
   (S)-Dihydroorotate + Menaquinone 8 -> Menaquinol 8 + Orotate  (cytosol)
   Genes: k141_9_103 or (k141_1_40 and k141_1_41)

21. Dihydoorotic acid dehydrogenase  irreversible, EC 1.3.99.11
   (S)-Dihydroorotate + O2 -> Hydrogen peroxide + Orotate  (cytosol)
   Genes: k141_9_103 or (k141_1_40 and k141_1_41)

22. IMP dehydrogenase, EC 1.1.1.205
   H2O + IMP + Nicotinamide adenine dinucleotide -> H+ + Nicotinamide adenine dinucleotide - reduced + Xanthosine 5'-phosphate  (cytosol)
   Genes: k141_18_30

23. GMP synthase, EC 6.3.5.2
   ATP + Ammonium + Xanthosine 5'-phosphate -> AMP + GMP + 2 H+ + Diphosphate  (cytosol)
   Genes: k141_18_29

24. Guanylate kinase  GMPdATP, EC 2.7.4.8
   DATP + GMP <-> DADP + GDP  (cytosol)
   Genes: k141_17_162

25. GMP synthase, EC 6.3.5.2
   ATP + L-Glutamine + H2O + Xanthosine 5'-phosphate -> AMP + L-Glutamate + GMP + 2 H+ + Diphosphate  (cytosol)
   Genes: k141_18_29

26. Orotidine-5'-phosphate decarboxylase, EC 4.1.1.23
   H+ + Orotidine 5'-phosphate -> CO2 + UMP  (cytosol)
   Genes: k141_1_42

27. Phosphoribosylaminoimidazolesuccinocarboxamide synthase, EC 6.3.2.6
   5-amino-1-(5-phospho-D-ribosyl)imidazole-4-carboxylate + L-Aspartate + ATP -> (S)-2-[5-Amino-1-(5-phospho-D-ribosyl)imidazole-4-carboxamido]succinate + ADP + H+ + Phosphate  (cytosol)
   Genes: k141_26_16

28. YUMP synthetase
   Alpha-D-Ribose 5-phosphate + Uracil <-> H2O + Pseudouridine 5 phosphate  (cytosol)
   Genes: k141_21_104 or k141_53_174 or (k141_21_104 and k141_50_16)

Genes: k141_46_32, k141_21_111, k141_26_20, k141_26_13, k141_26_14, k141_1_39, k141_1_46, k141_1_37, k141_23_67, k141_1_40, k141_9_103, k141_1_41, k141_9_127, k141_26_19, k141_26_21, k141_47_37, k141_17_162, k141_26_17, k141_18_29, k141_18_30, k141_1_42, k141_1_45, k141_26_18, k141_26_16, k141_26_15, k141_21_104, k141_53_174, k141_50_16

Subsystem: Purine and Pyrimidine Biosynthesis